One subsystem of AGORA2 Escherichia coli 99 0678, a genome-scale metabolic model of Escherichia coli 99 0678, version 2.01: 3 reactions and 4 genes.

- p-Hydroxyphenylethanolamine <-> (4-hydroxyphenyl)acetaldehyde + Ammonium in the cytosol. Octopamine hydro-lyase (deaminating), encoded by BD10_RS09595 or WP_000174589.1.
- Flavin adenine dinucleotide oxidized + Water + trimethylamine -> Flavin adenine dinucleotide reduced + proton + Trimethylamine N-oxide in the cytosol. NADH:trimethylamine-N-oxide oxidoreductase, irreversible, encoded by BD10_RS12100 or BD10_RS17015.
- 2 proton + Nicotinamide adenine dinucleotide - reduced + Trimethylamine N-oxide -> Water + Nicotinamide adenine dinucleotide + trimethylamine in the cytosol. NADH:trimethylamine-N-oxide oxidorductase, irreversible, encoded by BD10_RS17015 or BD10_RS12100.

Subsystem: Primary amine metabolism